One subsystem of TBepi2057Balanced (celawson87/reverseEcology), a genome-scale metabolic model of an organism or community that the file does not name: 18 reactions and 3 genes.

reaction | equation | compartment | EC | gene rule | PMID
aminopeptidase | H2O + ala-L-Thr-L <-> L-Threonine + L-Alanine | cytoplasm | - | kb|g.250088.CDS.828 or (kb|g.250088.CDS.348 or kb|g.250088.CDS.688) | -
aminopeptidase | H2O + ala-L-glu-L <-> L-Alanine + L-Glutamate | cytoplasm | - | kb|g.250088.CDS.828 or (kb|g.250088.CDS.348 or kb|g.250088.CDS.688) | -
aminopeptidase | H2O + gly-glu-L <-> Glycine + L-Glutamate | cytoplasm | - | kb|g.250088.CDS.828 or (kb|g.250088.CDS.348 or kb|g.250088.CDS.688) | -
aminopeptidase | H2O + gly-asp-L <-> Glycine + L-Aspartate | cytoplasm | 3.4.13.18 | kb|g.250088.CDS.828 or (kb|g.250088.CDS.348 or kb|g.250088.CDS.688) | -
Gly-Cys aminopeptidase | H2O + Gly-Cys <-> Glycine + L-Cysteine | cytoplasm | 3.4.11.2 | kb|g.250088.CDS.828 or (kb|g.250088.CDS.348 or kb|g.250088.CDS.688) | -
aminopeptidase | H2O + gly-asn-L <-> Glycine + L-Asparagine | cytoplasm | - | kb|g.250088.CDS.828 or (kb|g.250088.CDS.348 or kb|g.250088.CDS.688) | -
Gly-Leu aminopeptidase | H2O + Gly-Leu <-> Glycine + L-Leucine | cytoplasm | 3.4.11.2 | kb|g.250088.CDS.828 or (kb|g.250088.CDS.348 or kb|g.250088.CDS.688) | -
aminopeptidase | H2O + L-alanylglycine <-> Glycine + L-Alanine | cytoplasm | 3.4.13.18 | kb|g.250088.CDS.828 or (kb|g.250088.CDS.348 or kb|g.250088.CDS.688) | -
membrane alanyl aminopeptidase | H2O + Cys-Gly <-> Glycine + L-Cysteine | cytoplasm | 3.4.11.2, 3.4.11.1, 3.4.11.23, 3.4.13.3 | kb|g.250088.CDS.828 or (kb|g.250088.CDS.348 or kb|g.250088.CDS.688) | -
aminopeptidase | H2O + Gly-Gln <-> Glycine + L-Glutamine | cytoplasm | 3.4.13.18 | kb|g.250088.CDS.828 or (kb|g.250088.CDS.348 or kb|g.250088.CDS.688) | -
Gly-Phe aminopeptidase | H2O + Gly-Phe <-> Glycine + L-Phenylalanine | cytoplasm | 3.4.11.2 | kb|g.250088.CDS.828 or (kb|g.250088.CDS.348 or kb|g.250088.CDS.688) | -
Gly-Try aminopeptidase | H2O + Gly-Tyr <-> Glycine + L-Tyrosine | cytoplasm | 3.4.11.2 | kb|g.250088.CDS.828 or (kb|g.250088.CDS.348 or kb|g.250088.CDS.688) | -
aminopeptidase | H2O + Gly-Met <-> Glycine + L-Methionine | cytoplasm | 3.4.13.18 | kb|g.250088.CDS.828 or (kb|g.250088.CDS.348 or kb|g.250088.CDS.688) | -
aminopeptidase | H2O + Ala-Gln <-> L-Alanine + L-Glutamine | cytoplasm | 3.4.13.18 | kb|g.250088.CDS.828 or (kb|g.250088.CDS.348 or kb|g.250088.CDS.688) | -
aminopeptidase | H2O + ala-L-asp-L <-> L-Alanine + L-Aspartate | cytoplasm | 3.4.13.18 | kb|g.250088.CDS.828 or (kb|g.250088.CDS.348 or kb|g.250088.CDS.688) | -
aminopeptidase | H2O + Ala-His <-> L-Alanine + L-Histidine | cytoplasm | 3.4.13.18 | kb|g.250088.CDS.828 or (kb|g.250088.CDS.348 or kb|g.250088.CDS.688) | -
aminopeptidase | H2O + gly-pro-L -> Glycine + H+ + L-Proline | cytoplasm | - | kb|g.250088.CDS.828 or (kb|g.250088.CDS.348 or kb|g.250088.CDS.688) | -
aminopeptidase | H2O + Ala-Leu -> L-Alanine + L-Leucine | cytoplasm | 3.4.13.18 | kb|g.250088.CDS.828 or (kb|g.250088.CDS.348 or kb|g.250088.CDS.688) | -

Genes: kb|g.250088.CDS.828, kb|g.250088.CDS.348, kb|g.250088.CDS.688

Subsystem: Recycling of Peptidoglycan Amino Acids|Protein degradation